# Xylene degradation - Mycobacterium tuberculosis variant microti
KEGG pathway mmic00622
Organism: Mycobacterium tuberculosis variant microti (Prokaryotes > Bacteria > Actinomycetota > Mycobacterium)
Genes are placed on KEGG's reference pathway by orthology. The organism may not use every step.
Class: Metabolism > Xenobiotics biodegradation and metabolism

## Reactions
2-Hydroxy-2,4-pentadienoate => 4-Hydroxy-2-oxopentanoate. 2-Hydroxy-2,4-pentadienoate + H2O <=> 4-Hydroxy-2-oxopentanoate (R02601, EC 4.2.1.80). Catalysed by 2-keto-4-pentenoate hydratase: RN08_3912.
4-Hydroxy-2-oxopentanoate => Pyruvate + Acetaldehyde. Acetaldehyde + Pyruvate <=> 4-Hydroxy-2-oxopentanoate (R00750, EC 4.1.3.39). Catalysed by 4-hydroxy 2-oxovalerate aldolase: RN08_3829, RN08_3910.
Acetaldehyde <=> Acetyl-CoA. Acetaldehyde + CoA + NAD+ <=> Acetyl-CoA + NADH + H+ (R00228, EC 1.2.1.10). Catalysed by acetaldehyde dehydrogenase: RN08_3911.
